Galactose metabolism in Alistipes timonensis (metagenomic species pangenome msp_0429)
Subsystem of Gut microbiome atlas model msp_0429, a genome-scale metabolic model of Alistipes timonensis (metagenomic species pangenome msp_0429). It holds 16 reactions.
The model file names no subsystems; reactions are grouped by the subsystem or pathway that their identifiers have in BiGG, VMH, KEGG or MetaCyc, so a group may be only a fragment of its pathway.

1. UDPglucose 4-epimerase (rxn00214), EC 5.1.3.2
   UDP-glucose <-> UDP-galactose  (cytosol)

2. UDP-D-galactopyranose furanomutase (rxn00358), EC 5.4.99.9
   UDP-galactose <-> UDP-D-galacto-1,4-furanose  (cytosol)

3. Galactosylglycerol galactohydrolase (rxn00819), EC 3.2.1.22
   H2O + Galactosylglycerol -> Glycerol + Galactose  (cytosol)

4. ATP:D-galactose 1-phosphotransferase (rxn00808), EC 2.7.1.6
   ATP + Galactose -> ADP + D-Galactose 1-phosphate  (cytosol)

5. 1-alpha-D-Galactosyl-myo-inositol galactohydrolase (rxn00890), EC 3.2.1.22
   H2O + Galactinol -> Galactose + L-Inositol  (cytosol)

6. Epimelibiose galactohydrolase (rxn00977), EC 3.2.1.22
   H2O + Epimelibiose -> Galactose + D-Mannose  (cytosol)

7. Melibiitol galactohydrolase (rxn02093), EC 3.2.1.22
   H2O + Melibiitol -> Galactose + Sorbitol  (cytosol)

8. ATP:D-tagatose-6-phosphate 1-phosphotransferase (rxn02314), EC 2.7.1.11, 2.7.1.144, 2.7.1.145, 2.7.1.56
   ATP + D-Tagatose 6-phosphate -> ADP + D-Tagatose 1,6-biphosphate  (cytosol)

9. ITP:D-Tagatose 6-phosphate 1-phosphotransferase (rxn02317), EC 2.7.1.11
   ITP + D-Tagatose 6-phosphate <-> IDP + D-Tagatose 1,6-biphosphate  (cytosol)

10. CTP:D-Tagatose 6-phosphate 1-phosphotransferase (rxn02315), EC 2.7.1.11
   CTP + D-Tagatose 6-phosphate -> CDP + D-Tagatose 1,6-biphosphate  (cytosol)

11. UTP:D-Tagatose 6-phosphate 1-phosphotransferase (rxn02316), EC 2.7.1.11
   UTP + D-Tagatose 6-phosphate -> UDP + D-Tagatose 1,6-biphosphate  (cytosol)

12. a-galactosidase (stachyose) (rxn02596), EC 3.2.1.22
   H2O + Stachyose -> Galactose + Melitose  (cytosol)

13. Raffinose galactohydrolase (rxn00818), EC 3.2.1.22
   H2O + Melitose -> Sucrose + Galactose  (cytosol)

14. alpha-D-Glucoside glucohydrolase (rxn00575), EC 3.2.1.20, 3.2.1.26, 3.2.1.48
   H2O + Sucrose -> D-Glucose + D-Fructose  (cytosol)

15. rxn03838, EC 3.2.1.22
   H2O + Manninotriose -> Galactose + Melibiose  (cytosol)

16. alpha-D-Glucoside glucohydrolase (rxn00817), EC 3.2.1.20, 3.2.1.22
   H2O + Melibiose -> D-Glucose + Galactose  (cytosol)